Tyrosine metabolism in Bacillus sp. 1NLA3E
Subsystem of KBase model GCF_000242895.2, a genome-scale metabolic model of Bacillus sp. 1NLA3E. It holds 4 reactions and 5 genes.
The model file names no subsystems; reactions are grouped by the subsystem or pathway that their identifiers have in BiGG, VMH, KEGG or MetaCyc, so a group may be only a fragment of its pathway.

reaction | equation | compartment | EC | gene rule | PMID
rxn03055_c0: 5-carboxymethyl-2-hydroxymuconic-semialdehyde:NAD+ oxidoreductase | H2O + NAD + 5-Carboxymethyl-2-hydroxymuconic semialdehyde -> NADH + 2 H+ + 5-Carboxymethyl-2-hydroxymuconate | cytosol | 1.1.1.312, 1.2.1.45, 1.2.1.60 | B1NLA3E_RS09765 | -
rxn02363_c0: 3-Hydroxyphenylacetate,NADH:oxygen oxidoreductase (3-hydroxylating) | NADH + O2 + H+ + 3-Hydroxyphenylacetate -> H2O + NAD + Homoprotocatechuate | cytosol | 1.14.13.3, 1.14.14.9 | B1NLA3E_RS18710 and B1NLA3E_RS11230 and B1NLA3E_RS18705 | -
rxn01715_c0: Tyramine:oxygen oxidoreductase(deaminating)(flavin-containing) | H2O + O2 + Tyramine -> NH3 + H2O2 + 4-Hydroxyphenylacetaldehyde | cytosol | 1.4.3.21, 1.4.3.4, 1.4.3.6 | B1NLA3E_RS19715 | -
rxn01945_c0: 4-hydroxyphenylacetate,NADH:oxygen oxidoreductase (3-hydroxylating) | NADH + O2 + H+ + 4-Hydroxyphenylacetate -> H2O + NAD + Homoprotocatechuate | cytosol | 1.14.13.3, 1.14.14.9 | B1NLA3E_RS18710 and B1NLA3E_RS11230 and B1NLA3E_RS18705 | -